glycogen biosynthesis I (from ADP-D-Glucose) in an organism or community that the file does not name
Subsystem of Rectum.out.p_ctg.gfa.seq.fa.len.circular.fa.137 (ParkinsonLab/ChickenGIT_modeling), a genome-scale metabolic model of an organism or community that the file does not name. It holds 10 reactions and 5 genes.

1. ATP:alpha-D-glucose-1-phosphate adenylyltransferase (rxn00695_c0), EC 2.7.7.27
   ATP + Glucose-1-phosphate ⇌ PPi + ADPglucose  (cytosol)
   Genes: Rectum_out_p_ctg_gfa_seq_fa_len_circular_1123651_1124721

2. glycogen synthase (ADPGlc) (rxn08615_c0), EC 2.4.1.21
   ADPglucose + glycogen(n-1) → ADP + Glycogen  (cytosol)
   Genes: Rectum_out_p_ctg_gfa_seq_fa_len_circular_1126020_1127432

3. 1,4-alpha-glucan branching enzyme (rxn09399_c0), EC 2.4.1.18
   Amylose ⇌ Glycogen  (cytosol)
   Genes: Rectum_out_p_ctg_gfa_seq_fa_len_circular_1121689_1123539

4. alpha-D-Glucose 1-phosphate 1,6-phosphomutase (rxn00704_c0), EC 5.4.2.2, 2.7.5.1
   Glucose-1-phosphate ⇌ D-glucose-6-phosphate  (cytosol)
   Genes: Rectum_out_p_ctg_gfa_seq_fa_len_circular_406837_408369

5. D-Ribose 1,5-phosphomutase (rxn00778_c0), EC 5.4.2.7, 2.7.5.6
   Ribose 1-phosphate ⇌ ribose-5-phosphate  (cytosol)
   Genes: Rectum_out_p_ctg_gfa_seq_fa_len_circular_1094225_1095385 or Rectum_out_p_ctg_gfa_seq_fa_len_circular_406837_408369

6. alpha-D-Hexose 1-phosphate 1,6-phosphomutase (rxn02379_c0), EC 5.4.2.2, 2.7.5.1
   alpha-D-Hexose 1-phosphate ⇌ alpha-D-Hexose 6-phosphate  (cytosol)
   Genes: Rectum_out_p_ctg_gfa_seq_fa_len_circular_406837_408369

7. 1,4-alpha-glucan branching enzyme (glycogen -> bglycogen) (rxn08605_c0), EC 2.4.1.18
   branching glycogen → Glycogen  (cytosol)
   Genes: Rectum_out_p_ctg_gfa_seq_fa_len_circular_1121689_1123539

8. alpha-D-glucose 1,6-phosphomutase (rxn12204_c0), EC 5.4.2.2, 2.7.5.1
   Glucose-1-phosphate ⇌ beta-D-Glucose 6-phosphate  (cytosol)
   Genes: Rectum_out_p_ctg_gfa_seq_fa_len_circular_406837_408369

9. D-Ribose 1,5-phosphomutase (rxn15115_c0), EC 5.4.2.7, 2.7.5.6
   Ribose 1-phosphate ⇌ alpha-D-Ribose 5-phosphate  (cytosol)
   Genes: Rectum_out_p_ctg_gfa_seq_fa_len_circular_1094225_1095385 or Rectum_out_p_ctg_gfa_seq_fa_len_circular_406837_408369

10. rxn90051_c0, EC 2.4.1.21
   H2O + 4 ATP + 4 Glucose-1-phosphate → 4 ADP + 4 PPi + glycogen(n-1)  (cytosol)
   Genes: Rectum_out_p_ctg_gfa_seq_fa_len_circular_1126020_1127432

Genes: Rectum_out_p_ctg_gfa_seq_fa_len_circular_1123651_1124721, Rectum_out_p_ctg_gfa_seq_fa_len_circular_406837_408369, Rectum_out_p_ctg_gfa_seq_fa_len_circular_1094225_1095385, Rectum_out_p_ctg_gfa_seq_fa_len_circular_1121689_1123539, Rectum_out_p_ctg_gfa_seq_fa_len_circular_1126020_1127432